TCA cycle II (plants and fungi) in an organism or community that the file does not name
Subsystem of output (mishakula-group/BioEMMA_article), a genome-scale metabolic model of an organism or community that the file does not name. It holds 19 reactions and 20 genes.

- NAD + L-Malate ⇌ H+ + NADH + Oxaloacetate in the cytosol. (S)-malate:NAD+ oxidoreductase (EC 1.1.1.37), encoded by GJPNBCKF_03447.
- H2O + Acetyl-CoA + Oxaloacetate → H+ + CoA + Citrate in the cytosol. acetyl-CoA:oxaloacetate C-acetyltransferase (thioester-hydrolysing) (EC 2.3.3.3, 2.3.3.16, 2.3.3.1, 4.1.3.7), encoded by GJPNBCKF_03352 or GJPNBCKF_03652.
- Citrate ⇌ Isocitrate in the cytosol. citrate hydroxymutase (EC 4.2.1.3, 4.2.1.4), encoded by GJPNBCKF_00632 and (GJPNBCKF_01613 or GJPNBCKF_02909).
- NAD + Isocitrate → CO2 + NADH + 2-Oxoglutarate in the cytosol. Isocitrate:NAD+ oxidoreductase (decarboxylating) (EC 1.1.1.87, 1.1.1.286), encoded by GJPNBCKF_00189.
- Isocitrate ⇌ H2O + cis-Aconitate in the cytosol. isocitrate hydro-lyase (cis-aconitate-forming) (EC 4.2.1.3, 4.2.1.4), encoded by GJPNBCKF_00632 and (GJPNBCKF_01613 or GJPNBCKF_02909).
- Citrate ⇌ H2O + cis-Aconitate in the cytosol. citrate hydro-lyase (cis-aconitate-forming) (EC 4.2.1.3, 4.2.1.4), encoded by GJPNBCKF_00632 and (GJPNBCKF_01613 or GJPNBCKF_02909).
- D-threo-Isocitric acid ⇌ H2O + cis-Aconitate in the cytosol. isocitrate hydro-lyase (cis-aconitate-forming) (EC 4.2.1.3, 4.2.1.4), encoded by GJPNBCKF_00632 and (GJPNBCKF_01613 or GJPNBCKF_02909).
- D-erythro-Isocitric acid ⇌ H2O + cis-Aconitate in the cytosol. isocitrate hydro-lyase (cis-aconitate-forming) (EC 4.2.1.3, 4.2.1.4), encoded by GJPNBCKF_00632 and (GJPNBCKF_01613 or GJPNBCKF_02909).
- Citrate ⇌ D-threo-Isocitric acid in the cytosol. citrate hydroxymutase (EC 4.2.1.3, 4.2.1.4), encoded by GJPNBCKF_00632 and (GJPNBCKF_01613 or GJPNBCKF_02909).
- Citrate ⇌ D-erythro-Isocitric acid in the cytosol. citrate hydroxymutase (EC 4.2.1.3, 4.2.1.4), encoded by GJPNBCKF_00632 and (GJPNBCKF_01613 or GJPNBCKF_02909).
- L-Malate ⇌ H2O + Fumarate in the cytosol. (S)-malate hydro-lyase (fumarate-forming) (EC 4.2.1.2), encoded by GJPNBCKF_00381 or GJPNBCKF_00382 or GJPNBCKF_01814 or GJPNBCKF_01832 or GJPNBCKF_02395.
- Fumarate + Menaquinol 8 → Succinate + Menaquinone 8 in the cytosol. fumarate reductase (EC 1.3.5.1), encoded by GJPNBCKF_01846 and GJPNBCKF_01847 and (GJPNBCKF_01849 or GJPNBCKF_03647 or GJPNBCKF_03648).
- ATP + CoA + Succinate ⇌ Phosphate + ADP + Succinyl-CoA in the cytosol. Succinate:CoA ligase (ADP-forming) (EC 6.2.1.5), encoded by GJPNBCKF_03643 and GJPNBCKF_03644.
- Succinate + Ubiquinone-8 → Fumarate + Ubiquinol-8 in the cytosol. fumarate reductase complex (i.e. FRD, involved in anaerobic respiration, repressed in aerobic respiration) (EC 1.3.5.1), encoded by (GJPNBCKF_01293 or GJPNBCKF_01849 or GJPNBCKF_03647 or GJPNBCKF_03648) and GJPNBCKF_01846 and GJPNBCKF_01847.
- Fumarate + 2-Demethylmenaquinol 8 → Succinate + 2-Demethylmenaquinone 8 in the cytosol. fumarate reductase (EC 1.3.5.1), encoded by GJPNBCKF_01846 and GJPNBCKF_01847 and (GJPNBCKF_01849 or GJPNBCKF_03647 or GJPNBCKF_03648).
- Succinate + Ubiquinone-6 → Fumarate + Ubiquinol-6 in the cytosol. Succinic dehydrogenase (EC 1.3.5.1), encoded by (GJPNBCKF_01293 or GJPNBCKF_01849 or GJPNBCKF_03647 or GJPNBCKF_03648) and GJPNBCKF_01846 and GJPNBCKF_01847.
- Fumarate [cytosol] + mql7 [extracellular space] ⇌ Succinate [cytosol] + Menaquinone 7 [extracellular space]. succinate dehydrogenase (menaquinol 7:0 proton) (EC 1.3.5.1), encoded by GJPNBCKF_01846 and GJPNBCKF_01847 and (GJPNBCKF_01849 or GJPNBCKF_03647 or GJPNBCKF_03648).
- Fumarate [cytosol] + methymenaquinol 7 [extracellular space] → Succinate [cytosol] + methylmenaquinone 7 [extracellular space]. succinate dehydrogenase (methylmenaquinol 7: 0proton) (EC 1.3.5.1), encoded by GJPNBCKF_01846 and GJPNBCKF_01847 and (GJPNBCKF_01849 or GJPNBCKF_03647 or GJPNBCKF_03648).
- H+ + ATP + CoA + Itaconate ⇌ Phosphate + ADP + Itaconyl-CoA in the cytosol. Itaconate:CoA ligase (ADP-forming) (EC 6.2.1.5), encoded by GJPNBCKF_03643 and GJPNBCKF_03644.